A KEGG organism pathway
Organism: Winmispira thermophila DSM 6578 (Prokaryotes > Bacteria > Spirochaetota > Winmispira)
The steps and any description are KEGG's general ones. This genome's genes are matched to them by orthology.

## Reactions
L-Leucine <=> 4-Methyl-2-oxopentanoate. L-Leucine + 2-Oxoglutarate <=> 4-Methyl-2-oxopentanoate + L-Glutamate (R01090, EC 2.6.1.42). Catalysed by branched-chain amino acid aminotransferase: Spith_0162.
4-Methyl-2-oxopentanoate + Thiamin diphosphate => 3-Methyl-1-hydroxybutyl-ThPP. 4-Methyl-2-oxopentanoate + Thiamin diphosphate <=> 3-Methyl-1-hydroxybutyl-ThPP + CO2 (R07601, EC 1.2.4.4). Catalysed by 2-oxoisovalerate dehydrogenase E1 component: Spith_1346, Spith_2022.
3-Methyl-1-hydroxybutyl-ThPP + Enzyme N6-(lipoyl)lysine <=> [Dihydrolipoyllysine-residue (2-methylpropanoyl)transferase] S-(3-methylbutanoyl)dihydrolipoyllysine + Thiamin diphosphate (R07602, EC 1.2.4.4). Catalysed by 2-oxoisovalerate dehydrogenase E1 component: Spith_1346, Spith_2022.
Enzyme N6-(dihydrolipoyl)lysine => Enzyme N6-(lipoyl)lysine. Enzyme N6-(dihydrolipoyl)lysine + NAD+ <=> Enzyme N6-(lipoyl)lysine + NADH + H+ (R07618, EC 1.8.1.4). Catalysed by dihydrolipoyl dehydrogenase: Spith_0736.
3-Methyl-2-oxobutanoic acid + Thiamin diphosphate => 2-Methyl-1-hydroxypropyl-ThPP. 3-Methyl-2-oxobutanoic acid + Thiamin diphosphate <=> 2-Methyl-1-hydroxypropyl-ThPP + CO2 (R07599, EC 1.2.4.4). Catalysed by 2-oxoisovalerate dehydrogenase E1 component: Spith_1346, Spith_2022.
2-Methyl-1-hydroxypropyl-ThPP + Enzyme N6-(lipoyl)lysine <=> [Dihydrolipoyllysine-residue (2-methylpropanoyl)transferase] S-(2-methylpropanoyl)dihydrolipoyllysine + Thiamin diphosphate (R07600, EC 1.2.4.4). Catalysed by 2-oxoisovalerate dehydrogenase E1 component: Spith_1346, Spith_2022.
(S)-3-Methyl-2-oxopentanoic acid + Thiamin diphosphate => 2-Methyl-1-hydroxybutyl-ThPP. (S)-3-Methyl-2-oxopentanoic acid + Thiamin diphosphate <=> 2-Methyl-1-hydroxybutyl-ThPP + CO2 (R07603, EC 1.2.4.4). Catalysed by 2-oxoisovalerate dehydrogenase E1 component: Spith_1346, Spith_2022.
Enzyme N6-(lipoyl)lysine + 2-Methyl-1-hydroxybutyl-ThPP => [Dihydrolipoyllysine-residue (2-methylpropanoyl)transferase] S-(2-methylbutanoyl)dihydrolipoyllysine + Thiamin diphosphate. 2-Methyl-1-hydroxybutyl-ThPP + Enzyme N6-(lipoyl)lysine <=> [Dihydrolipoyllysine-residue (2-methylpropanoyl)transferase] S-(2-methylbutanoyl)dihydrolipoyllysine + Thiamin diphosphate (R07604, EC 1.2.4.4). Catalysed by 2-oxoisovalerate dehydrogenase E1 component: Spith_1346, Spith_2022.
(S)-3-Hydroxyisobutyrate <=> (S)-Methylmalonate semialdehyde. (S)-3-Hydroxyisobutyrate + NAD+ <=> (S)-Methylmalonate semialdehyde + NADH + H+ (R05066, EC 1.1.1.31). Catalysed by 3-hydroxyisobutyrate dehydrogenase: Spith_1664.
L-Valine <=> 3-Methyl-2-oxobutanoic acid. L-Valine + 2-Oxoglutarate <=> 3-Methyl-2-oxobutanoic acid + L-Glutamate (R01214, EC 2.6.1.42). Catalysed by branched-chain amino acid aminotransferase: Spith_0162.
L-Isoleucine <=> (S)-3-Methyl-2-oxopentanoic acid. L-Isoleucine + 2-Oxoglutarate <=> (S)-3-Methyl-2-oxopentanoic acid + L-Glutamate (R02199, EC 2.6.1.42). Catalysed by branched-chain amino acid aminotransferase: Spith_0162.

Name of this pathway: Valine, leucine and isoleucine degradation - Winmispira thermophila DSM 6578
KEGG pathway stq00280
Class: Metabolism > Amino acid metabolism
